EMBL GEMs Rhizobium leguminosarum bv trifolii WSM2304: Alanine and Aspartate Metabolism
Organism: Rhizobium leguminosarum bv trifolii WSM2304
9 reactions and 15 genes.
The model file names no subsystems; reactions are grouped by the subsystem or pathway that their identifiers have in BiGG, VMH, KEGG or MetaCyc, so a group may be only a fragment of its pathway.

reaction | equation | compartment | EC | gene rule | PMID
ALAR: Alanine racemase | L-Alanine <-> D-Alanine | cytosol | 5.1.1.1 | WP_012555798.1 or WP_012557160.1 | -
DAAD: D-Amino acid dehydrogenase | D-Alanine + Flavin adenine dinucleotide oxidized + H2O -> Flavin adenine dinucleotide reduced + Ammonium + Pyruvate | cytosol | 1.4.99.1 | WP_012555799.1 | -
ALATA_L: L-alanine transaminase | 2-Oxoglutarate + L-Alanine <-> L-Glutamate + Pyruvate | cytosol | 2.6.1.2 | WP_003586883.1 or WP_012555990.1 | -
ASPTA: Aspartate transaminase | 2-Oxoglutarate + L-Aspartate <-> L-Glutamate + Oxaloacetate | cytosol | 2.6.1.1 | WP_012555670.1 or WP_012555990.1 or WP_012556200.1 or WP_012556544.1 or WP_012557522.1 or WP_012557804.1 or WP_012558476.1 or WP_012560156.1 | -
ASPTA6: E L-alanine-alpha-keto acid aminotransferase | L-Alanine + Oxaloacetate <-> L-Aspartate + Pyruvate | cytosol | 2.6.1.12 | WP_012560156.1 | -
ASPO1: L-aspartate oxidase | L-Aspartate + H2O + O2 -> Hydrogen peroxide + Ammonium + Oxaloacetate | cytosol | 1.4.3.2 | WP_012555392.1 | -
ASPT: L-aspartase | L-Aspartate -> Fumarate + Ammonium | cytosol | 4.3.1.1 | WP_012555126.1 | -
ASNN: L-asparaginase | L-Asparagine + H2O -> L-Aspartate + Ammonium | cytosol | 3.5.1.38 | WP_012555889.1 | -
ASNNpp: L-asparaginase | L-Asparagine + H2O -> L-Aspartate + Ammonium | periplasm | 3.5.1.38 | WP_012555889.1 | -

Genes: WP_012555798.1, WP_012557160.1, WP_003586883.1, WP_012555990.1, WP_012555889.1, WP_012555392.1, WP_012555126.1, WP_012555670.1, WP_012556200.1, WP_012556544.1, WP_012557522.1, WP_012557804.1, WP_012558476.1, WP_012560156.1, WP_012555799.1